One subsystem of AAA278O22Balanced (celawson87/reverseEcology), a genome-scale metabolic model of an organism or community that the file does not name: 3 reactions and 4 genes.

1. L-Valine-ABC transport, EC 3.6.3.22
   ATP [cytoplasm] + H2O [cytoplasm] + L-Valine [extracellular] -> ADP [cytoplasm] + H+ [cytoplasm] + Phosphate [cytoplasm] + L-Valine [cytoplasm]
   Genes: (kb|g.236177.CDS.706 or kb|g.236177.CDS.1159) or kb|g.236177.CDS.705 or kb|g.236177.CDS.707

2. L-Isoleucine-ABC transport, EC 3.6.3.22
   ATP [cytoplasm] + H2O [cytoplasm] + L-Isoleucine [extracellular] -> ADP [cytoplasm] + H+ [cytoplasm] + Phosphate [cytoplasm] + L-Isoleucine [cytoplasm]
   Genes: (kb|g.236177.CDS.706 or kb|g.236177.CDS.1159) or kb|g.236177.CDS.707 or kb|g.236177.CDS.705

3. L-Leucine-ABC transport, EC 3.6.3.22
   ATP [cytoplasm] + H2O [cytoplasm] + L-Leucine [extracellular] -> ADP [cytoplasm] + H+ [cytoplasm] + Phosphate [cytoplasm] + L-Leucine [cytoplasm]
   Genes: (kb|g.236177.CDS.706 or kb|g.236177.CDS.1159) or kb|g.236177.CDS.707 or kb|g.236177.CDS.705

Subsystem: ABC transporter branched-chain amino acid (TC 3.A.1.4.1)